Phenylalanine, tyrosine and tryptophan biosynthesis in Faecalibacterium prausnitzii 4 (metagenomic species pangenome msp_0389)
Subsystem of Gut microbiome atlas model msp_0389, a genome-scale metabolic model of Faecalibacterium prausnitzii 4 (metagenomic species pangenome msp_0389). It holds 11 reactions.
The model file names no subsystems; reactions are grouped by the subsystem or pathway that their identifiers have in BiGG, VMH, KEGG or MetaCyc, so a group may be only a fragment of its pathway.

reaction | equation | compartment | EC | gene rule | PMID
L-Arogenate hydro-lyase (decarboxylating) | H+ + Pretyrosine → H2O + CO2 + L-Phenylalanine | cytosol | 4.2.1.51, 4.2.1.91 | - | -
Phosphoenolpyruvate:D-erythrose-4-phosphate | H2O + Phosphoenolpyruvate + D-Erythrose4-phosphate → Phosphate + H+ + DAHP | cytosol | 2.5.1.54, 4.1.2.15 | - | -
2-Dehydro-3-deoxy-D-arabino-heptonate 7-phosphate phosphate-lyase | DAHP → Phosphate + H+ + 5-Dehydroquinate | cytosol | 4.2.3.4, 4.6.1.3 | - | -
3-Dehydroquinate hydro-lyase | 5-Dehydroquinate → H2O + 3-Dehydroshikimate | cytosol | 4.2.1.10 | - | -
Shikimate:NADP+ 5-oxidoreductase | NADP + Shikimate ⇌ NADPH + H+ + 3-Dehydroshikimate | cytosol | 1.1.1.25, 1.1.1.282 | - | -
ATP:shikimate 3-phosphotransferase | ATP + Shikimate → ADP + 3-phosphoshikimate | cytosol | 2.7.1.71 | - | -
Phosphoenolpyruvate:3-phosphoshikimate | Phosphoenolpyruvate + 3-phosphoshikimate ⇌ Phosphate + H+ + 5-O--1-Carboxyvinyl-3-phosphoshikimate | cytosol | 2.5.1.19 | - | -
5-O-(1-Carboxyvinyl)-3-phosphoshikimate phosphate-lyase | 5-O--1-Carboxyvinyl-3-phosphoshikimate → Phosphate + H+ + Chorismate | cytosol | 4.2.3.5 | - | -
Chorismate pyruvatemutase | Chorismate → Prephenate | cytosol | 5.4.99.5 | - | -
Prephenate hydro-lyase (decarboxylating) | H+ + Prephenate → H2O + CO2 + Phenylpyruvate | cytosol | 4.2.1.51, 4.2.1.91 | - | -
Prephenate:NAD+ oxidoreductase(decarboxylating) | NAD + Prephenate → NADH + CO2 + p-hydroxyphenylpyruvate | cytosol | 1.3.1.12, 1.3.1.43, 1.3.1.52 | - | -